Reactions with no subsystem in an organism or community that the file does not name (part 5 of 10)
Subsystem of Model Exported from COBRA Toolbox (pwendering/COMMIT), a genome-scale metabolic model of an organism or community that the file does not name. It holds 1917 reactions and 1340 genes.

- NADP+ + D-Serine ⇌ H+ + 2-Aminomalonate semialdehyde + NADPH in the cytosol. MNXR97797_c, encoded by Soil768D1|Soil768D1.peg.4233.
- L-Serine → Ammonium + Pyruvate in the cytosol. MNXR104339_c, encoded by Soil768D1|Soil768D1.peg.5715.
- Pyruvate + L-Aspartate 4-semialdehyde → H+ + H2O + (2S,4S)-4-hydroxy-2,3,4,5-tetrahydrodipicolinate in the cytosol. MNXR113514_c, encoded by Soil768D1|Soil768D1.peg.3397.
- 2-Dehydro-3-deoxy-D-gluconate ⇌ Pyruvate + D-Glyceraldehyde in the cytosol. MNXR139622_c, encoded by Soil768D1|Soil768D1.peg.4720.
- Ubiquinone + H2O + Pyruvate → CO2 + 2 Ubiquinol + Acetate in the cytosol. MNXR116976_c, encoded by Soil768D1|Soil768D1.peg.3799.
- Pyruvate + Taurine ⇌ 2 L-Alanine + sulfoacetaldehyde in the cytosol. MNXR109738_c, encoded by Soil768D1|Soil768D1.peg.585.
- ATP + L-Alanine + UDP MurNAc → H+ + ADP + Phosphate + UDP-N-acetylmuramoyl-L-alanine in the cytosol. MNXR141984_c, encoded by Soil768D1|Soil768D1.peg.488.
- ATP + 2 L-Alanine + UDP-N-acetyl-alpha-D-muramate → H+ + UDP-N-acetyl-alpha-D-muramoyl-L-alanine + ADP + Phosphate in the cytosol. MNXR141024_c, encoded by Soil768D1|Soil768D1.peg.4422.
- UDP-N-acetyl-alpha-D-muramoyl-L-alanine + ATP + D-Glutamate → H+ + ADP + Phosphate + UDP-N-acetyl-alpha-D-muramoyl-L-alanyl-D-glutamate in the cytosol. MNXR105038_c, encoded by Soil768D1|Soil768D1.peg.1984.
- ATP + Meso-2,6-Diaminoheptanedioate + UDP-N-acetyl-alpha-D-muramoyl-L-alanyl-D-glutamate → H+ + UDP-N-acetylmuramoyl-L-alanyl-D-gamma-glutamyl-meso-2,6-diaminopimelate + ADP + Phosphate in the cytosol. MNXR107722_c, encoded by Soil768D1|Soil768D1.peg.693 or Soil768D1|Soil768D1.peg.5435.
- Malonate semialdehyde + 2 L-Alanine ⇌ Beta-Alanine + Pyruvate in the cytosol. MNXR95865_c, encoded by Soil768D1|Soil768D1.peg.1917.
- Beta-Alanine + ATP + (R)-Pantoate → H+ + Diphosphate + AMP + (R)-Pantothenate in the cytosol. MNXR102345_c, no gene assigned.
- ATP + (R)-Pantothenate → H+ + D-4'-Phosphopantothenate + ADP in the cytosol. MNXR103050_c, encoded by Soil768D1|Soil768D1.peg.2179.
- D-4'-Phosphopantothenate + L-Cysteine + CTP → H+ + CDP + N-((R)-4-Phosphopantothenoyl)-L-cysteine + Phosphate in the cytosol. MNXR103118_c, encoded by Soil768D1|Soil768D1.peg.1652.
- CDP + Reduced thioredoxin → Oxidized thioredoxin + H2O + DCDP in the cytosol. MNXR104064_c, encoded by Soil768D1|Soil768D1.peg.5303.
- Cytidine + DCTP ⇌ H+ + CMP + DCDP in the cytosol. MNXR97200_c, encoded by Soil768D1|Soil768D1.peg.2412 or Soil768D1|Soil768D1.peg.5643 or (Soil768D1|Soil768D1.peg.2601 and Soil768D1|Soil768D1.peg.2413).
- Uridine + DCTP ⇌ H+ + DCDP + UMP in the cytosol. MNXR97206_c, encoded by Soil768D1|Soil768D1.peg.827.
- ATP + DCDP → DCTP + ADP in the cytosol. MNXR101939_c, encoded by Soil768D1|Soil768D1.peg.3101.
- DCTP + NAD+ → H+ + DCDP + NADP+ in the cytosol. MNXR101886_c, encoded by Soil768D1|Soil768D1.peg.44.
- H2O + DCTP → H+ + Diphosphate + DCMP in the cytosol. MNXR97203_c, encoded by Soil768D1|Soil768D1.peg.4559 or Soil768D1|Soil768D1.peg.4700.
- H2O + DCMP → Deoxycytidine + Phosphate in the cytosol. MNXR102033_c, encoded by Soil768D1|Soil768D1.peg.3564 or Soil768D1|Soil768D1.peg.5063.
- ATP + Deoxycytidine → H+ + DCMP + ADP in the cytosol. MNXR95433_c, encoded by Soil768D1|Soil768D1.peg.120 or Soil768D1|Soil768D1.peg.1690.
- H+ + H2O + DCMP → Ammonium + DUMP in the cytosol. MNXR97185_c, encoded by Soil768D1|Soil768D1.peg.4236 or Soil768D1|Soil768D1.peg.3396 or Soil768D1|Soil768D1.peg.1243 or Soil768D1|Soil768D1.peg.2115.
- H2O + DUMP → Deoxyuridine + Phosphate in the cytosol. MNXR102028_c, encoded by Soil768D1|Soil768D1.peg.3654.
- ATP + Deoxyuridine → H+ + DUMP + ADP in the cytosol. MNXR97817_c, encoded by Soil768D1|Soil768D1.peg.314.
- 5,10-Methylenetetrahydrofolate + DUMP → DTMP + 7,8-Dihydrofolate in the cytosol. MNXR104889_c, no gene assigned.
- H2O + DTMP → Thymidine + Phosphate in the cytosol. MNXR102035_c, encoded by Soil768D1|Soil768D1.peg.3564 or Soil768D1|Soil768D1.peg.3654.
- ATP + Thymidine → H+ + DTMP + ADP in the cytosol. MNXR104885_c, encoded by Soil768D1|Soil768D1.peg.4313.
- DTMP + ATP → DTDP + ADP in the cytosol. MNXR97804_c, encoded by Soil768D1|Soil768D1.peg.4720.
- NAD+ + TTP ⇌ H+ + DTDP + NADP+ in the cytosol. MNXR142368_c, encoded by Soil768D1|Soil768D1.peg.568.
- Uridine + TTP ⇌ H+ + DTDP + UMP in the cytosol. MNXR141920_c, encoded by Soil768D1|Soil768D1.peg.566.
- Cytidine + TTP ⇌ H+ + DTDP + CMP in the cytosol. MNXR141919_c, encoded by Soil768D1|Soil768D1.peg.313.
- DTDP + ATP ⇌ ADP + TTP in the cytosol. MNXR141917_c, encoded by Soil768D1|Soil768D1.peg.2168.
- DTDP + ATP → DTTP + ADP in the cytosol. MNXR101937_c, encoded by Soil768D1|Soil768D1.peg.4720.
- DTTP + NAD+ → H+ + DTDP + NADP+ in the cytosol. MNXR101887_c, encoded by Soil768D1|Soil768D1.peg.820.
- Cytidine + DTTP ⇌ DTDP + CMP in the cytosol. MNXR97808_c, encoded by Soil768D1|Soil768D1.peg.2773.
- Uridine + DTTP ⇌ DTDP + UMP in the cytosol. MNXR97811_c, encoded by Soil768D1|Soil768D1.peg.2374 or Soil768D1|Soil768D1.peg.797 or Soil768D1|Soil768D1.peg.2377 or Soil768D1|Soil768D1.peg.1290 or Soil768D1|Soil768D1.peg.437 or Soil768D1|Soil768D1.peg.2530.
- ATP + UMP ⇌ UDP + ADP in the cytosol. MNXR105118_c, encoded by Soil768D1|Soil768D1.peg.4275.
- Undecaprenyl phosphate + UDPMurAcoyl L Ala D gamma Glu L Lys D Ala D Ala ⇌ MurAcoyl L Ala D gamma Glu L Lys D Ala D Ala diphospho undecaprenol + UMP in the cytosol. MNXR132731_c, encoded by Soil768D1|Soil768D1.peg.4892.
- UDPMurAcoyl L Ala D gamma Glu L Lys D Ala D Ala + di-trans,octa-cis-undecaprenyl phosphate ⇌ MurAcoyl L Ala D gamma Glu L Lys D Ala D Ala diphospho undecaprenol + UMP in the cytosol. MNXR109724_c, encoded by Soil768D1|Soil768D1.peg.2149 or Soil768D1|Soil768D1.peg.3275 or Soil768D1|Soil768D1.peg.3630 or Soil768D1|Soil768D1.peg.3791 or Soil768D1|Soil768D1.peg.4848.
- UTP + Uridine ⇌ H+ + UDP + UMP in the cytosol. MNXR105177_c, encoded by Soil768D1|Soil768D1.peg.4139 or Soil768D1|Soil768D1.peg.3167 or Soil768D1|Soil768D1.peg.3096 or Soil768D1|Soil768D1.peg.1731 or Soil768D1|Soil768D1.peg.2965 or Soil768D1|Soil768D1.peg.605 or Soil768D1|Soil768D1.peg.4137 or Soil768D1|Soil768D1.peg.1733 or Soil768D1|Soil768D1.peg.2962 or Soil768D1|Soil768D1.peg.3406 or Soil768D1|Soil768D1.peg.4140 or Soil768D1|Soil768D1.peg.3407 or Soil768D1|Soil768D1.peg.1732 or Soil768D1|Soil768D1.peg.3095 or Soil768D1|Soil768D1.peg.606 or Soil768D1|Soil768D1.peg.2964 or Soil768D1|Soil768D1.peg.668 or Soil768D1|Soil768D1.peg.604 or Soil768D1|Soil768D1.peg.3092 or Soil768D1|Soil768D1.peg.3163 or Soil768D1|Soil768D1.peg.2958 or Soil768D1|Soil768D1.peg.2961 or Soil768D1|Soil768D1.peg.1735 or Soil768D1|Soil768D1.peg.4136.
- Uridine + DGTP ⇌ H+ + DGDP + UMP in the cytosol. MNXR97351_c, encoded by Soil768D1|Soil768D1.peg.1476.
- ATP + DGMP ⇌ DGDP + ADP in the cytosol. MNXR97320_c, encoded by Soil768D1|Soil768D1.peg.1914 or Soil768D1|Soil768D1.peg.1969 or Soil768D1|Soil768D1.peg.2807 or Soil768D1|Soil768D1.peg.391 or Soil768D1|Soil768D1.peg.457 or Soil768D1|Soil768D1.peg.81.
- Cytidine + DGTP ⇌ H+ + CMP + DGDP in the cytosol. MNXR97326_c, encoded by Soil768D1|Soil768D1.peg.3448 or Soil768D1|Soil768D1.peg.3447 or Soil768D1|Soil768D1.peg.3449 or Soil768D1|Soil768D1.peg.3473 or Soil768D1|Soil768D1.peg.3471 or Soil768D1|Soil768D1.peg.3472.
- H2O + DGDP + an oxidized NrdH glutaredoxin-like protein ⇌ GDP + a reduced NrdH glutaredoxin-like protein in the cytosol. MNXR123416_c, encoded by Soil768D1|Soil768D1.peg.1797.
- UDP + a reduced NrdH glutaredoxin-like protein → H2O + DUDP + an oxidized NrdH glutaredoxin-like protein in the cytosol. MNXR123400_c, encoded by Soil768D1|Soil768D1.peg.1699.
- Cytidine + DUTP ⇌ H+ + CMP + DUDP in the cytosol. MNXR97821_c, encoded by Soil768D1|Soil768D1.peg.3743.
- Uridine + DUTP ⇌ H+ + DUDP + UMP in the cytosol. MNXR97823_c, encoded by Soil768D1|Soil768D1.peg.1972 or Soil768D1|Soil768D1.peg.1192 or Soil768D1|Soil768D1.peg.2225 or Soil768D1|Soil768D1.peg.4938 or Soil768D1|Soil768D1.peg.3605 or Soil768D1|Soil768D1.peg.1091 or Soil768D1|Soil768D1.peg.3607 or Soil768D1|Soil768D1.peg.694.
- ATP + DUDP → DUTP + ADP in the cytosol. MNXR101938_c, encoded by Soil768D1|Soil768D1.peg.1054 or Soil768D1|Soil768D1.peg.3959.
- 2 H2O + DUTP → 2 H+ + DUMP + 2 Phosphate in the cytosol. MNXR118562_c, encoded by Soil768D1|Soil768D1.peg.3729.
- DUMP + 5 10 Methylenetetrahydrofolate → DTMP + 7,8-Dihydrofolate in the cytosol. MNXR141921_c, encoded by Soil768D1|Soil768D1.peg.1841 or Soil768D1|Soil768D1.peg.2818 or Soil768D1|Soil768D1.peg.35 or Soil768D1|Soil768D1.peg.5716 or Soil768D1|Soil768D1.peg.2801 or Soil768D1|Soil768D1.peg.3769 or Soil768D1|Soil768D1.peg.2346 or Soil768D1|Soil768D1.peg.4753 or Soil768D1|Soil768D1.peg.4339 or Soil768D1|Soil768D1.peg.3305 or Soil768D1|Soil768D1.peg.2010 or Soil768D1|Soil768D1.peg.4383 or Soil768D1|Soil768D1.peg.3041 or Soil768D1|Soil768D1.peg.1672 or Soil768D1|Soil768D1.peg.3116 or Soil768D1|Soil768D1.peg.2368 or Soil768D1|Soil768D1.peg.837 or Soil768D1|Soil768D1.peg.2191 or Soil768D1|Soil768D1.peg.4759 or Soil768D1|Soil768D1.peg.5357.
- DUMP + a 5,10-methylenetetrahydrofolate → DTMP + trans-homoaconitate in the cytosol. MNXR141008_c, encoded by Soil768D1|Soil768D1.peg.3801.
- H+ + NADPH + trans-homoaconitate ⇌ NADP+ + Tetrahydrofolate in the cytosol. MNXR139012_c, encoded by Soil768D1|Soil768D1.peg.3812.
- Homocysteine + 5-Methyltetrahydrofolate ⇌ L-Methionine + Tetrahydrofolate in the cytosol. MNXR141853_c, encoded by Soil768D1|Soil768D1.peg.827.
- Hydrogen peroxide + L-Methionine → H2O + L-methionine-R-sulfoxide in the cytosol. MNXR138590_c, encoded by (Soil768D1|Soil768D1.peg.414 and Soil768D1|Soil768D1.peg.415 and Soil768D1|Soil768D1.peg.416) or (Soil768D1|Soil768D1.peg.5380 and Soil768D1|Soil768D1.peg.5381 and Soil768D1|Soil768D1.peg.5383).
- Hydrogen peroxide + L-Methionine → H2O + L methionine R oxide C5H11NO3S in the cytosol. MNXR101486_c, encoded by Soil768D1|Soil768D1.peg.1075 or Soil768D1|Soil768D1.peg.1401 (can also be spontaneous).
- L methionine R oxide C5H11NO3S + Reduced thioredoxin → Oxidized thioredoxin + H2O + L-Methionine in the cytosol. MNXR101485_c, encoded by Soil768D1|Soil768D1.peg.412.
- 2-keto-4-methylthiobutyrate + L-Glutamine ⇌ 2-oxoglutaramate + L-Methionine in the cytosol. MNXR119519_c, encoded by Soil768D1|Soil768D1.peg.980.
- H2O + 2-oxoglutaramate → 2 Ammonium + 2-Oxoglutarate in the cytosol. MNXR105306_c, encoded by Soil768D1|Soil768D1.peg.2037 or Soil768D1|Soil768D1.peg.5719.
- 2-Oxoglutarate + Ornithine → L-Glutamate 5-semialdehyde + L-Glutamate in the cytosol. MNXR102220_c, encoded by Soil768D1|Soil768D1.peg.1294.
- 2-keto-4-methylthiobutyrate + L-Glutamate → 2-Oxoglutarate + L-Methionine in the cytosol. MNXR95923_c, encoded by Soil768D1|Soil768D1.peg.2284.
- H+ + 2-Oxoglutarate → CO2 + Succinic semialdehyde in the cytosol. MNXR102243_c, encoded by Soil768D1|Soil768D1.peg.1295 or Soil768D1|Soil768D1.peg.2177 or Soil768D1|Soil768D1.peg.3751.
- L-Histidinol phosphate + 2-Oxoglutarate ⇌ 3-(Imidazol-4-yl)-2-oxopropyl phosphate + L-Glutamate in the cytosol. MNXR95852_c, encoded by Soil768D1|Soil768D1.peg.1460.
- Formamide + L-Glutamate → H2O + N Formimino L glutamate in the cytosol. MNXR138654_c, encoded by Soil768D1|Soil768D1.peg.3763 or Soil768D1|Soil768D1.peg.972.
- H2O + N Formimino L glutamate → Formamide + 2 L-Glutamate in the cytosol. MNXR138654_c, encoded by Soil768D1|Soil768D1.peg.354.
- Formamide + H2O → Ammonium + Formate in the cytosol. MNXR99615_c, encoded by Soil768D1|Soil768D1.peg.1703.
- H+ + NADH + trichloroethene + 2 H2O + O2 ⇌ 2 Formate + 6 Chloride + NAD+ in the cytosol. MNXR112589_c, encoded by Soil768D1|Soil768D1.peg.3795.
- 2-chloro-cis,cis-muconate ⇌ 2 Chloride + trans-dienelactone in the cytosol. MNXR110584_c, encoded by Soil768D1|Soil768D1.peg.3753 or Soil768D1|Soil768D1.peg.3754.
- 2 H+ + 2 NADH + 2,3,5-Trichloromaleylacetate ⇌ 2,4-Dichloro-3-oxoadipate + 2 Chloride + 2 NAD+ in the cytosol. MNXR112574_c, encoded by Soil768D1|Soil768D1.peg.3797.
- 2 H+ + 2 NADPH + 2,3,5-Trichloromaleylacetate ⇌ 2,4-Dichloro-3-oxoadipate + 2 Chloride + 2 NADP+ in the cytosol. MNXR112575_c, encoded by Soil768D1|Soil768D1.peg.3797.
- H2O + Reduced glutathione ⇌ Cys-Gly + L-Glutamate in the cytosol. MNXR100136_c, encoded by Soil768D1|Soil768D1.peg.4236 or Soil768D1|Soil768D1.peg.3396 or Soil768D1|Soil768D1.peg.2115 or Soil768D1|Soil768D1.peg.1243.
- ATP + L-Glutamate + Tetrahydrofolate ⇌ H+ + ADP + Phosphate + THF L glutamate in the cytosol. MNXR139015_c, encoded by Soil768D1|Soil768D1.peg.1811.
- ATP + 5,6,7,8-Tetrahydrofolate + 2 L-Glutamate ⇌ ADP + Phosphate + THF L glutamate in the cytosol. MNXR139015_c, encoded by Soil768D1|Soil768D1.peg.2719.
- L-Glutamine + beta-D-Fructose 6-phosphate ⇌ D-Glucosamine 6-phosphate + 2 L-Glutamate in the cytosol. MNXR100107_c, encoded by Soil768D1|Soil768D1.peg.2722 or Soil768D1|Soil768D1.peg.4185.
- H2O + D-Glucosamine 6-phosphate → Ammonium + D-Fructose 6-phosphate in the cytosol. MNXR138459_c, encoded by Soil768D1|Soil768D1.peg.3584.
- H2O + D-Fructose 6-phosphate → Phosphate + D-Fructose in the cytosol. MNXR138327_c, encoded by Soil768D1|Soil768D1.peg.5721.
- ATP + D-Fructose → H+ + ADP + D-Fructose 6-phosphate in the cytosol. MNXR138514_c, encoded by Soil768D1|Soil768D1.peg.2270.
- L-Glutamine + D-Fructose 6-phosphate → D-Glucosamine 6-phosphate + L-Glutamate in the cytosol. MNXR138476_c, no gene assigned.
- D-Glucosamine 1-phosphate ⇌ D-Glucosamine 6-phosphate in the cytosol. MNXR102526_c, encoded by Soil768D1|Soil768D1.peg.3584.
- 2-Oxoglutarate + Taurine ⇌ sulfoacetaldehyde + 2 L-Glutamate in the cytosol. MNXR107118_c, encoded by Soil768D1|Soil768D1.peg.1701 or Soil768D1|Soil768D1.peg.3441.
- H2O + Taurine + 2 Ferricytochrome c ⇌ 2 H+ + 2 Ammonium + sulfoacetaldehyde + 4 Ferrocytochrome C in the cytosol. MNXR139058_c, encoded by Soil768D1|Soil768D1.peg.928 or Soil768D1|Soil768D1.peg.3522 or Soil768D1|Soil768D1.peg.2229 or Soil768D1|Soil768D1.peg.101 or Soil768D1|Soil768D1.peg.929 or Soil768D1|Soil768D1.peg.3523 or Soil768D1|Soil768D1.peg.3863.
- 2 Ubiquinol + 2 Cytochromes-C-Oxidized ⇌ 2 H+ + Ubiquinone + 4 Ferrocytochrome C in the cytosol. MNXR139901_c, encoded by Soil768D1|Soil768D1.peg.2588.
- 4 H+ + O2 + 8 Ferrocytochrome C → 2 H2O + 4 Cytochromes-C-Oxidized in the cytosol. MNXR140037_c, encoded by Soil768D1|Soil768D1.peg.2231 or Soil768D1|Soil768D1.peg.5456 or Soil768D1|Soil768D1.peg.3865 or Soil768D1|Soil768D1.peg.927 or Soil768D1|Soil768D1.peg.103.
- 2 H+ + 2 Nitric oxide + 4 Ferrocytochrome C ⇌ H2O + Nitrous oxide + 2 Cytochromes-C-Oxidized in the cytosol. MNXR140125_c, encoded by Soil768D1|Soil768D1.peg.2143.
- 2-Oxoglutarate + Glycine ⇌ Glyoxylate + 2 L-Glutamate in the cytosol. MNXR100364_c, encoded by Soil768D1|Soil768D1.peg.4921 or Soil768D1|Soil768D1.peg.3397.
- H+ + NADH + Glyoxylate → Glycolate + NAD+ in the cytosol. MNXR100331_c, encoded by Soil768D1|Soil768D1.peg.1885 or Soil768D1|Soil768D1.peg.5635.
- Glycolate + Ubiquinone-8 → Ubiquinol-8 + Glyoxylate in the cytosol. MNXR100339_c, encoded by Soil768D1|Soil768D1.peg.1212 or Soil768D1|Soil768D1.peg.1882.
- H+ + NADPH + Glyoxylate → Glycolate + NADP+ in the cytosol. MNXR100332_c, encoded by Soil768D1|Soil768D1.peg.5256.
- Glycolate + Menaquinone 8 → Menaquinol 8 + Glyoxylate in the cytosol. MNXR100340_c, encoded by Soil768D1|Soil768D1.peg.5257.
- L-Serine + Glyoxylate ⇌ Glycine + Hydroxypyruvate in the cytosol. MNXR104361_c, encoded by Soil768D1|Soil768D1.peg.1295 or Soil768D1|Soil768D1.peg.26 or Soil768D1|Soil768D1.peg.3751 or Soil768D1|Soil768D1.peg.3799.
- H2O + Glycine + O2 → Ammonium + Hydrogen peroxide + Glyoxylate in the cytosol. MNXR100352_c, encoded by Soil768D1|Soil768D1.peg.1215 or Soil768D1|Soil768D1.peg.1218.
- D-threo-isocitrate ⇌ Succinate + Glyoxylate in the cytosol. MNXR115982_c, encoded by Soil768D1|Soil768D1.peg.4152.
- H+ + Succinate + Cystathionine ⇌ L-Cysteine + O-Succinyl-L-homoserine in the cytosol. MNXR107552_c, encoded by Soil768D1|Soil768D1.peg.4233.
- IscS sulfur acceptor protein + L-Cysteine → IscS with bound sulfur + L-Alanine in the cytosol. MNXR100790_c, encoded by Soil768D1|Soil768D1.peg.505.
- H+ + IscS with bound sulfur + Dehydroglycine + ATP + NADPH + 1-deoxy-D-xylulose 5-phosphate → Diphosphate + CO2 + AMP + IscS sulfur acceptor protein + 2 H2O + NADP+ + 4-Methyl-5-(2-phosphoethyl)-thiazole in the cytosol. MNXR104861_c, encoded by Soil768D1|Soil768D1.peg.4706.
- H+ + 2-Methyl-4-amino-5-hydroxymethylpyrimidine diphosphate + 4-Methyl-5-(2-phosphoethyl)-thiazole → Diphosphate + Thiamin monophosphate in the cytosol. MNXR104908_c, encoded by Soil768D1|Soil768D1.peg.489.
- H2O + Thiamin monophosphate → thiamine + Phosphate in the cytosol. MNXR104823_c, encoded by Soil768D1|Soil768D1.peg.5347 or Soil768D1|Soil768D1.peg.5346 or Soil768D1|Soil768D1.peg.5348 or Soil768D1|Soil768D1.peg.5564.
- H2O + thiamine → H+ + 4-Amino-5-hydroxymethyl-2-methylpyrimidine + 4-Methyl-5-(2-hydroxyethyl)-thiazole in the cytosol. MNXR104901_c, encoded by Soil768D1|Soil768D1.peg.3600.
- ATP + 4-Amino-5-hydroxymethyl-2-methylpyrimidine → H+ + ADP + 4-Amino-2-methyl-5-phosphomethylpyrimidine in the cytosol. MNXR100664_c, encoded by Soil768D1|Soil768D1.peg.4152.
- ATP + 4-Amino-2-methyl-5-phosphomethylpyrimidine → 2-Methyl-4-amino-5-hydroxymethylpyrimidine diphosphate + ADP in the cytosol. MNXR103045_c, encoded by Soil768D1|Soil768D1.peg.772.
- 2-Methyl-4-amino-5-hydroxymethylpyrimidine diphosphate + H2O → H+ + 4-Amino-2-methyl-5-phosphomethylpyrimidine + Phosphate in the cytosol. MNXR94806_c, encoded by Soil768D1|Soil768D1.peg.3744.
- CTP + 4-Amino-5-hydroxymethyl-2-methylpyrimidine → H+ + CDP + 4-Amino-2-methyl-5-phosphomethylpyrimidine in the cytosol. MNXR100665_c, encoded by Soil768D1|Soil768D1.peg.4152.
- CDP + ATP → CTP + ADP in the cytosol. MNXR101936_c, encoded by Soil768D1|Soil768D1.peg.2465.
- H+ + H2O + CTP → UTP + Ammonium in the cytosol. MNXR97202_c, encoded by Soil768D1|Soil768D1.peg.3393 or Soil768D1|Soil768D1.peg.764.
- UTP + Ammonium + ATP → 2 H+ + CTP + ADP + Phosphate in the cytosol. MNXR96944_c, encoded by Soil768D1|Soil768D1.peg.5441.
- H+ + CTP + D-Glucose 1-phosphate ⇌ Diphosphate + CDP-glucose in the cytosol. MNXR99842_c, encoded by Soil768D1|Soil768D1.peg.234 or Soil768D1|Soil768D1.peg.237.
- H+ + CTP + α-D-glucopyranose 1-phosphate ⇌ Diphosphate + CDP-glucose in the cytosol. MNXR139954_c, encoded by Soil768D1|Soil768D1.peg.3577.
- H2O + CTP → H+ + CDP + Phosphate in the cytosol. MNXR102045_c, encoded by Soil768D1|Soil768D1.peg.4559 or Soil768D1|Soil768D1.peg.5332.
- CTP + D-Tagatose 6-phosphate ⇌ D-Tagatose 1,6-biphosphate + CDP in the cytosol. MNXR108039_c, encoded by Soil768D1|Soil768D1.peg.1925 or Soil768D1|Soil768D1.peg.1853.
- UTP + D-Tagatose 6-phosphate ⇌ D-Tagatose 1,6-biphosphate + 2 UDP in the cytosol. MNXR108040_c, encoded by Soil768D1|Soil768D1.peg.2082.
- ITP + D-Tagatose 6-phosphate ⇌ D-Tagatose 1,6-biphosphate + IDP in the cytosol. MNXR108041_c, encoded by Soil768D1|Soil768D1.peg.2082.
- ATP + IDP → ITP + ADP in the cytosol. MNXR101941_c, spontaneous (no gene).
- Cytidine + ITP → H+ + CMP + IDP in the cytosol. MNXR100885_c, encoded by Soil768D1|Soil768D1.peg.4145.
- H2O + ITP → H+ + IDP + Phosphate in the cytosol. MNXR100892_c, encoded by Soil768D1|Soil768D1.peg.224.
- H2O + ITP → H+ + Diphosphate + IMP in the cytosol. MNXR102056_c, spontaneous (no gene).
- IMP + H2O → Inosine + Phosphate in the cytosol. MNXR102030_c, encoded by Soil768D1|Soil768D1.peg.3564 or Soil768D1|Soil768D1.peg.3654 or Soil768D1|Soil768D1.peg.5063.
- H2O + Inosine → Hypoxanthine + D-Ribose in the cytosol. MNXR100844_c, encoded by Soil768D1|Soil768D1.peg.1224.
- Hypoxanthine + 5-Phospho-alpha-D-ribose 1-diphosphate → Diphosphate + IMP in the cytosol. MNXR100752_c, encoded by Soil768D1|Soil768D1.peg.1549 and Soil768D1|Soil768D1.peg.3658.
- IMP + L-Aspartate + GTP → 2 H+ + GDP + Phosphate + Adenylosuccinate in the cytosol. MNXR140004_c, encoded by Soil768D1|Soil768D1.peg.827.
- IMP + H2O + NAD+ ⇌ H+ + NADH + XMP in the cytosol. MNXR100830_c, encoded by Soil768D1|Soil768D1.peg.3536 or Soil768D1|Soil768D1.peg.4420 or Soil768D1|Soil768D1.peg.5366 or Soil768D1|Soil768D1.peg.4961.
- H2O + XMP → Xanthosine + Phosphate in the cytosol. MNXR102029_c, encoded by Soil768D1|Soil768D1.peg.3981 or Soil768D1|Soil768D1.peg.4997 or Soil768D1|Soil768D1.peg.2101.
- H2O + Xanthosine → Xanthine + D-Ribose in the cytosol. MNXR105245_c, encoded by (Soil768D1|Soil768D1.peg.1325 and Soil768D1|Soil768D1.peg.2311 and Soil768D1|Soil768D1.peg.346) or (Soil768D1|Soil768D1.peg.3095 and Soil768D1|Soil768D1.peg.4137 and Soil768D1|Soil768D1.peg.605).
- Xanthine + 5-Phospho-alpha-D-ribose 1-diphosphate → Diphosphate + Xanthosine 5'-phosphate in the cytosol. MNXR138922_c, encoded by Soil768D1|Soil768D1.peg.4465.
- H2O + Xanthosine 5'-phosphate → Xanthosine + Phosphate in the cytosol. MNXR138658_c, no gene assigned.
- Xanthosine + Phosphate → Xanthine + Alpha-D-Ribose 1-phosphate in the cytosol. MNXR103349_c, encoded by Soil768D1|Soil768D1.peg.3308.
- Xanthine + 5-Phospho-alpha-D-ribose 1-diphosphate → Diphosphate + XMP in the cytosol. MNXR105243_c, encoded by Soil768D1|Soil768D1.peg.3035.
- 2 Ammonium + XMP + ATP → 2 H+ + Diphosphate + GMP + AMP in the cytosol. MNXR100383_c, encoded by Soil768D1|Soil768D1.peg.4711.
- 2 H+ + GMP + NADPH → IMP + Ammonium + NADP+ in the cytosol. MNXR100382_c, encoded by Soil768D1|Soil768D1.peg.4107 or Soil768D1|Soil768D1.peg.945.
- GMP + H2O → Guanosine + Phosphate in the cytosol. MNXR100381_c, encoded by Soil768D1|Soil768D1.peg.1993 or Soil768D1|Soil768D1.peg.224.
- Guanosine + Phosphate ⇌ Guanine + Alpha-D-Ribose 1-phosphate in the cytosol. MNXR103345_c, encoded by Soil768D1|Soil768D1.peg.4280 or Soil768D1|Soil768D1.peg.980.
- H+ + H2O + Guanine → Ammonium + Xanthine in the cytosol. MNXR100464_c, encoded by Soil768D1|Soil768D1.peg.1865.
- Guanine + 5-Phospho-alpha-D-ribose 1-diphosphate → Diphosphate + GMP in the cytosol. MNXR100409_c, encoded by Soil768D1|Soil768D1.peg.5067.
- Adenosylcobinamide GDP + alpha Ribazole 5 phosphate ⇌ GMP + Adenosylcobalamin 5'-phosphate in the cytosol. MNXR114472_c, encoded by Soil768D1|Soil768D1.peg.3199.
- H2O + Adenosylcobalamin 5'-phosphate ⇌ Adenosylcobalamin + Phosphate in the cytosol. MNXR126474_c, encoded by Soil768D1|Soil768D1.peg.725 or Soil768D1|Soil768D1.peg.4109 or Soil768D1|Soil768D1.peg.3848.
- H+ + ATP + Cob(I)alamin ⇌ Inorganic triphosphate + Adenosylcobalamin in the cytosol. MNXR126347_c, encoded by Soil768D1|Soil768D1.peg.205 or (Soil768D1|Soil768D1.peg.204 and Soil768D1|Soil768D1.peg.205) or (Soil768D1|Soil768D1.peg.2397 and Soil768D1|Soil768D1.peg.2398).
- AMP + Inorganic triphosphate ⇌ Diphosphate + ADP in the cytosol. MNXR95451_c, encoded by Soil768D1|Soil768D1.peg.1905 or Soil768D1|Soil768D1.peg.5387.
- H+ + Cobinamide + ATP ⇌ Inorganic triphosphate + Adenosyl cobinamide in the cytosol. MNXR96465_c, encoded by Soil768D1|Soil768D1.peg.3316.
- 2 ATP + [Reduced NADPH---hemoprotein reductase] + 2 cob(II)inamide ⇌ 2 H+ + 2 Inorganic triphosphate + 2 Adenosyl cobinamide + [Oxidized NADPH---hemoprotein reductase] in the cytosol. MNXR96465_c, encoded by Soil768D1|Soil768D1.peg.4024.
- H2O + Inorganic triphosphate → Diphosphate + Phosphate in the cytosol. MNXR103069_c, encoded by Soil768D1|Soil768D1.peg.2342.
- ATP + CPD-20905 ⇌ Inorganic triphosphate + B12-Corrinoid-Adenosyltranferase in the cytosol. MNXR126347_c, encoded by Soil768D1|Soil768D1.peg.2067.
- ATP + Adenosyl cobinamide ⇌ H+ + ADP + Adenosyl cobinamide phosphate in the cytosol. MNXR95465_c, encoded by (Soil768D1|Soil768D1.peg.2413 and Soil768D1|Soil768D1.peg.2601) or Soil768D1|Soil768D1.peg.2412 or Soil768D1|Soil768D1.peg.5643.
- GTP + Adenosyl cobinamide ⇌ H+ + GDP + Adenosyl cobinamide phosphate in the cytosol. MNXR110348_c, encoded by Soil768D1|Soil768D1.peg.403.
- Adenosylcobyric acid + 1 Aminopropan 2 ol ⇌ H2O + Adenosyl cobinamide in the cytosol. MNXR138016_c, encoded by Soil768D1|Soil768D1.peg.1419 and Soil768D1|Soil768D1.peg.1419.
- ATP + Adenosylcobyric acid + 1 Aminopropan 2 ol ⇌ H+ + ADP + Phosphate + Adenosyl cobinamide in the cytosol. MNXR138015_c, encoded by Soil768D1|Soil768D1.peg.1200 or Soil768D1|Soil768D1.peg.1202 or Soil768D1|Soil768D1.peg.1200 or Soil768D1|Soil768D1.peg.2306 or Soil768D1|Soil768D1.peg.1200.
- Deoxyguanosine + Phosphate ⇌ Guanine + 2-Deoxy-D-ribose 1-phosphate in the cytosol. MNXR138729_c, encoded by Soil768D1|Soil768D1.peg.4280 or Soil768D1|Soil768D1.peg.980.
- Deoxyadenosine + Phosphate ⇌ Adenine + 2-Deoxy-D-ribose 1-phosphate in the cytosol. MNXR138728_c, encoded by Soil768D1|Soil768D1.peg.4280 or Soil768D1|Soil768D1.peg.980.
- Phosphate + Deoxyinosine ⇌ Hypoxanthine + 2-Deoxy-D-ribose 1-phosphate in the cytosol. MNXR138730_c, no gene assigned.
- Thymidine + Phosphate ⇌ Thymine + 2-Deoxy-D-ribose 1-phosphate in the cytosol. MNXR138868_c, encoded by Soil768D1|Soil768D1.peg.3302 or Soil768D1|Soil768D1.peg.4150.
- 2-Deoxy-D-ribose 1-phosphate ⇌ deoxyribose 5 phosphate in the cytosol. MNXR141960_c, encoded by Soil768D1|Soil768D1.peg.574 or Soil768D1|Soil768D1.peg.575.
- deoxyribose 5 phosphate ⇌ Glyceraldehyde 3-phosphate + Acetaldehyde in the cytosol. MNXR141859_c, encoded by Soil768D1|Soil768D1.peg.1532.
- Sedoheptulose 7-phosphate + Glyceraldehyde 3-phosphate ⇌ D-Erythrose 4-phosphate + D-Fructose 6-phosphate in the cytosol. MNXR138846_c, no gene assigned.
- NAD+ + D-Mannitol 1-phosphate ⇌ H+ + NADH + D-Fructose 6-phosphate in the cytosol. MNXR138563_c, encoded by Soil768D1|Soil768D1.peg.3786 or Soil768D1|Soil768D1.peg.423.
- D-Mannose 6-phosphate ⇌ D-Fructose 6-phosphate in the cytosol. MNXR138575_c, encoded by Soil768D1|Soil768D1.peg.2539 or (Soil768D1|Soil768D1.peg.2539 and Soil768D1|Soil768D1.peg.3843).
- ATP + D-Fructose 6-phosphate → H+ + D-Fructose 1,6-bisphosphate + ADP in the cytosol. MNXR138694_c, encoded by Soil768D1|Soil768D1.peg.2179.
- H2O + D-Fructose 1,6-bisphosphate → Phosphate + D-Fructose 6-phosphate in the cytosol. MNXR138346_c, encoded by Soil768D1|Soil768D1.peg.5516 or (Soil768D1|Soil768D1.peg.1274 and Soil768D1|Soil768D1.peg.469) or (Soil768D1|Soil768D1.peg.469 and Soil768D1|Soil768D1.peg.471) or (Soil768D1|Soil768D1.peg.469 and Soil768D1|Soil768D1.peg.5516).
- D-Glucose 6-phosphate ⇌ D-Fructose 6-phosphate in the cytosol. MNXR138699_c, encoded by Soil768D1|Soil768D1.peg.1721.
- UDPglucose + D-Fructose 6-phosphate → H+ + UDP + Sucrose 6-phosphate in the cytosol. MNXR138835_c, encoded by Soil768D1|Soil768D1.peg.1295 or Soil768D1|Soil768D1.peg.26 or Soil768D1|Soil768D1.peg.3799 or Soil768D1|Soil768D1.peg.4532.
- H2O + Sucrose 6-phosphate → Sucrose + Phosphate in the cytosol. MNXR138833_c, encoded by Soil768D1|Soil768D1.peg.3269.
- Sucrose + H2O → D-Glucose + D-Fructose in the cytosol. MNXR138841_c, encoded by Soil768D1|Soil768D1.peg.3892 or Soil768D1|Soil768D1.peg.4180.
- 2 D-Fructose + Glucopyranose → Gluconolactone + D-Sorbitol in the cytosol. MNXR139900_c, encoded by Soil768D1|Soil768D1.peg.837 or Soil768D1|Soil768D1.peg.2368 or Soil768D1|Soil768D1.peg.3814.
- beta D Glucose + NAD+ ⇌ H+ + NADH + Gluconolactone in the cytosol. MNXR107038_c, encoded by Soil768D1|Soil768D1.peg.403.
- beta D Glucose + NADP+ ⇌ H+ + Gluconolactone + NADPH in the cytosol. MNXR107039_c, encoded by (Soil768D1|Soil768D1.peg.573 and Soil768D1|Soil768D1.peg.572) or Soil768D1|Soil768D1.peg.1331.
- NAD+ + Glucopyranose ⇌ H+ + NADH + Gluconolactone in the cytosol. MNXR140071_c, encoded by Soil768D1|Soil768D1.peg.725 or Soil768D1|Soil768D1.peg.4109 or Soil768D1|Soil768D1.peg.3848.
- D-Sorbitol + NAD+ → H+ + NADH + D-Fructose in the cytosol. MNXR138822_c, encoded by Soil768D1|Soil768D1.peg.4869.
- Protein N(pi)-phospho-L-histidine + 2 D-Fructose ⇌ D-Fructose 1-phosphate + Protein histidine in the cytosol. MNXR139186_c, encoded by Soil768D1|Soil768D1.peg.1925 or Soil768D1|Soil768D1.peg.1853.
- D-Fructose 1-phosphate ⇌ D-Glyceraldehyde + Dihydroxyacetone phosphate in the cytosol. MNXR99460_c, encoded by Soil768D1|Soil768D1.peg.672.
- H+ + NADH + D-Glyceraldehyde ⇌ NAD+ + Glycerol in the cytosol. MNXR95709_c, encoded by Soil768D1|Soil768D1.peg.1368 or Soil768D1|Soil768D1.peg.3753 or Soil768D1|Soil768D1.peg.384.
- ATP + Glycerol → H+ + Glycerol 3-phosphate + ADP in the cytosol. MNXR100348_c, encoded by Soil768D1|Soil768D1.peg.5202 or Soil768D1|Soil768D1.peg.5262.
- Ubiquinone-8 + Glycerol 3-phosphate → Ubiquinol-8 + Dihydroxyacetone phosphate in the cytosol. MNXR99880_c, encoded by Soil768D1|Soil768D1.peg.5261.
- Sedoheptulose 1,7-bisphosphate ⇌ D-Erythrose 4-phosphate + Dihydroxyacetone phosphate in the cytosol. MNXR99461_c, no gene assigned.
- D-Xylulose 5-phosphate + D-Erythrose 4-phosphate ⇌ Glyceraldehyde 3-phosphate + D-Fructose 6-phosphate in the cytosol. MNXR138866_c, encoded by Soil768D1|Soil768D1.peg.981.
- Beta D glucose 6 phosphate C6H11O9P ⇌ D-Fructose 6-phosphate in the cytosol. MNXR138461_c, encoded by Soil768D1|Soil768D1.peg.49 or Soil768D1|Soil768D1.peg.2569 or Soil768D1|Soil768D1.peg.1448 or Soil768D1|Soil768D1.peg.4852 or Soil768D1|Soil768D1.peg.4518 or Soil768D1|Soil768D1.peg.4089 or Soil768D1|Soil768D1.peg.5587 or Soil768D1|Soil768D1.peg.3102.
- D arabino 6 Phospho hex 3 ulose ⇌ D-Fructose 6-phosphate in the cytosol. MNXR139358_c, encoded by Soil768D1|Soil768D1.peg.1420.
- Alpha-D-Ribose 5-phosphate + D-Xylulose 5-phosphate ⇌ Sedoheptulose 7-phosphate + Glyceraldehyde 3-phosphate in the cytosol. MNXR104868_c, encoded by Soil768D1|Soil768D1.peg.669.
- Sedoheptulose 7-phosphate + Glyceraldehyde 3-phosphate ⇌ D-Xylulose 5-phosphate + ribose 5 phosphate in the cytosol. MNXR107105_c, encoded by (Soil768D1|Soil768D1.peg.5238 and Soil768D1|Soil768D1.peg.4851) or Soil768D1|Soil768D1.peg.5239.
- ribose 5 phosphate ⇌ D-Ribulose 5-phosphate in the cytosol. MNXR106809_c, encoded by Soil768D1|Soil768D1.peg.4892.
- D-Ribulose 5-phosphate → H+ + 3,4-dihydroxy-2-butanone 4-phosphate + Formate in the cytosol. MNXR97178_c, encoded by Soil768D1|Soil768D1.peg.1475.
- 3,4-dihydroxy-2-butanone 4-phosphate + 4-(1-D-Ribitylamino)-5-aminouracil → H+ + 6,7-Dimethyl-8-(1-D-ribityl)lumazine + 2 H2O + Phosphate in the cytosol. MNXR97501_c, encoded by Soil768D1|Soil768D1.peg.1237.
- H+ + 2 6,7-Dimethyl-8-(1-D-ribityl)lumazine → Riboflavin + 4-(1-D-Ribitylamino)-5-aminouracil in the cytosol. MNXR103430_c, encoded by Soil768D1|Soil768D1.peg.4492 or Soil768D1|Soil768D1.peg.2957 or Soil768D1|Soil768D1.peg.2955 or Soil768D1|Soil768D1.peg.2956.
- Riboflavin + ATP → H+ + FMN + ADP in the cytosol. MNXR103429_c, no gene assigned.
- H+ + FMN + ATP → Diphosphate + FAD in the cytosol. MNXR95501_c, encoded by Soil768D1|Soil768D1.peg.4670.
- FMN + H2O → Riboflavin + Phosphate in the cytosol. MNXR95393_c, encoded by Soil768D1|Soil768D1.peg.2091 or Soil768D1|Soil768D1.peg.3248.
- D-Ribulose 5-phosphate ⇌ D-Xylulose 5-phosphate in the cytosol. MNXR104083_c, encoded by Soil768D1|Soil768D1.peg.3661 or (Soil768D1|Soil768D1.peg.3657 and Soil768D1|Soil768D1.peg.3661) or (Soil768D1|Soil768D1.peg.3659 and Soil768D1|Soil768D1.peg.3661) or (Soil768D1|Soil768D1.peg.3657 and Soil768D1|Soil768D1.peg.3659 and Soil768D1|Soil768D1.peg.3661).
- D-Xylulose 5-phosphate + D-Erythrose 4-phosphate ⇌ Glyceraldehyde 3-phosphate + beta-D-Fructose 6-phosphate in the cytosol. MNXR104869_c, encoded by Soil768D1|Soil768D1.peg.5373.
- Dihydroxyacetone phosphate ⇌ Glyceraldehyde 3-phosphate in the cytosol. MNXR104918_c, encoded by Soil768D1|Soil768D1.peg.1290 or Soil768D1|Soil768D1.peg.437.
- D-Ribulose 5-phosphate + L-Glutamine + Glyceraldehyde 3-phosphate → H+ + Pyridoxal 5'-phosphate + 3 H2O + L-Glutamate + Phosphate in the cytosol. MNXR103369_c, encoded by Soil768D1|Soil768D1.peg.2601 or Soil768D1|Soil768D1.peg.5643 or (Soil768D1|Soil768D1.peg.2412 and Soil768D1|Soil768D1.peg.2413).
- 2-Oxoglutarate + L-Phenylalanine ⇌ 3-phenyl-2-oxopropanoate + 2 L-Glutamate in the cytosol. MNXR126234_c, encoded by Soil768D1|Soil768D1.peg.792.
- H+ + Prephenate ⇌ CO2 + 3-phenyl-2-oxopropanoate + H2O in the cytosol. MNXR126086_c, encoded by Soil768D1|Soil768D1.peg.1635.
- H2O + D-phenylalanine + Quinone ⇌ 2 Ammonium + 3-phenyl-2-oxopropanoate + Hydroquinone (C15603) in the cytosol. MNXR139038_c, encoded by Soil768D1|Soil768D1.peg.5431.
- 2-Oxoglutarate + D-phenylalanine ⇌ 3-phenyl-2-oxopropanoate + D-Glutamate in the cytosol. MNXR139054_c, encoded by Soil768D1|Soil768D1.peg.5378 or Soil768D1|Soil768D1.peg.4318 or Soil768D1|Soil768D1.peg.2517.
- carbon monoxide + H2O + Quinone ⇌ CO2 + Hydroquinone (C15603) in the cytosol. MNXR139852_c, encoded by Soil768D1|Soil768D1.peg.1148.
- D-Lactate + Quinone ⇌ Pyruvate + Hydroquinone (C15603) in the cytosol. R11591_c, encoded by Soil768D1|Soil768D1.peg.575 or Soil768D1|Soil768D1.peg.574.
- H+ + Pyruvate + O2 + Phosphate → CO2 + Hydrogen peroxide + Acetyl phosphate in the cytosol. MNXR106431_c, encoded by Soil768D1|Soil768D1.peg.1297.
- H+ + NADH + Pyruvate → D-Lactate + NAD+ in the cytosol. MNXR101037_c, encoded by Soil768D1|Soil768D1.peg.1409 or Soil768D1|Soil768D1.peg.5267 or Soil768D1|Soil768D1.peg.3177.
- 2-dehydro-3-deoxy-D-galactonate 6-phosphate ⇌ Pyruvate + Glyceraldehyde 3-phosphate in the cytosol. MNXR97220_c, encoded by Soil768D1|Soil768D1.peg.236 or Soil768D1|Soil768D1.peg.34.
- L-Valine + Pyruvate ⇌ 3-Methyl-2-oxobutanoate + 2 L-Alanine in the cytosol. MNXR105217_c, encoded by Soil768D1|Soil768D1.peg.2640.
- CoA + 3-Methyl-2-oxobutanoate + NAD+ → NADH + CO2 + Isobutyryl-CoA in the cytosol. MNXR102173_c, spontaneous (no gene).
- Isobutyryl-CoA + BCAA-dehydrogenase-DH-lipoyl ⇌ BCAA-dehydrogenase-2MP-DH-lipoyl + CoA in the cytosol. MNXR115069_c, encoded by Soil768D1|Soil768D1.peg.5566.
- H+ + 3-Methyl-2-oxobutanoate + BCAA-dehydrogenase-lipoyl ⇌ BCAA-dehydrogenase-2MP-DH-lipoyl + CO2 in the cytosol. MNXR114962_c, encoded by Soil768D1|Soil768D1.peg.1925.
- H+ + FAD + Isobutyryl-CoA → FADH2 + 2-Methylprop-2-enoyl-CoA in the cytosol. MNXR95319_c, encoded by Soil768D1|Soil768D1.peg.5556.
- L-Valine + H2O + NAD+ ⇌ H+ + NADH + Ammonium + 3-Methyl-2-oxobutanoate in the cytosol. MNXR105183_c, no gene assigned.
- H2O + 3-Methyl-2-oxobutanoate + 5 10 Methylenetetrahydrofolate ⇌ 2-Dehydropantoate + Tetrahydrofolate in the cytosol. MNXR141870_c, encoded by Soil768D1|Soil768D1.peg.3709.
- S Aminomethyldihydrolipoylprotein CH6NS2X + Tetrahydrofolate → Ammonium + 5 10 Methylenetetrahydrofolate + Dihydrolipolprotein H2S2X in the cytosol. MNXR142211_c, encoded by Soil768D1|Soil768D1.peg.1292 or (Soil768D1|Soil768D1.peg.1291 and Soil768D1|Soil768D1.peg.1292) or (Soil768D1|Soil768D1.peg.1291 and Soil768D1|Soil768D1.peg.67).
- 5-Methyltetrahydrofolate + NADP+ ⇌ H+ + NADPH + 5 10 Methylenetetrahydrofolate in the cytosol. MNXR141868_c, encoded by Soil768D1|Soil768D1.peg.808.
- NADP+ + 5 10 Methylenetetrahydrofolate ⇌ 5,10-Methenyltetrahydrofolate + NADPH in the cytosol. MNXR141865_c, encoded by Soil768D1|Soil768D1.peg.1034.
- NADP+ + a 5,10-methylenetetrahydrofolate ⇌ 5,10-Methenyltetrahydrofolate + NADPH in the cytosol. MNXR140119_c, encoded by Soil768D1|Soil768D1.peg.886.
- H2O + 5,10-Methenyltetrahydrofolate ⇌ H+ + FORMYL-THF-GLU-N in the cytosol. MNXR140117_c, encoded by Soil768D1|Soil768D1.peg.3157.
- N1-(5-Phospho-D-ribosyl)glycinamide + FORMYL-THF-GLU-N ⇌ H+ + N2-Formyl-N1-(5-phospho-D-ribosyl)glycinamide + Tetrahydrofolate in the cytosol. MNXR140063_c, encoded by Soil768D1|Soil768D1.peg.3971.
- 10-Formyltetrahydrofolate + N1-(5-Phospho-D-ribosyl)glycinamide ⇌ H+ + N2-Formyl-N1-(5-phospho-D-ribosyl)glycinamide + Tetrahydrofolate in the cytosol. MNXR139268_c, encoded by Soil768D1|Soil768D1.peg.5556.
- H2O + ATP + L-Glutamine + N2-Formyl-N1-(5-phospho-D-ribosyl)glycinamide → H+ + 2-(formamido)-N1-(5-phospho-beta-D-ribosyl)acetamidine + ADP + 2 L-Glutamate + Phosphate in the cytosol. MNXR139278_c, encoded by Soil768D1|Soil768D1.peg.610 or Soil768D1|Soil768D1.peg.2588.